# Glycerophospholipid metabolism - Brucella suis ZW043
KEGG pathway bsw00564
Organism: Brucella suis ZW043 (Prokaryotes > Bacteria > Alphaproteobacteria > Brucella)
The steps and any description are KEGG's general ones. This genome's genes are matched to them by orthology.
Class: Metabolism > Lipid metabolism

[Phosphatidylcholine (PC) biosynthesis, PE => PC (module M00091, complete in this genome)]
Step 1: Phosphatidylethanolamine => Phosphatidyl-N-methylethanolamine. S-Adenosyl-L-methionine + Phosphatidylethanolamine <=> S-Adenosyl-L-homocysteine + Phosphatidyl-N-methylethanolamine (R02056, EC 2.1.1.17). Catalysed by phosphatidylethanolamine/phosphatidyl-N-methylethanolamine N-methyltransferase: IY71_10745.
Step 2: Phosphatidyl-N-methylethanolamine => Phosphatidyl-N-dimethylethanolamine. S-Adenosyl-L-methionine + Phosphatidyl-N-methylethanolamine <=> S-Adenosyl-L-homocysteine + Phosphatidyl-N-dimethylethanolamine (R03424, EC 2.1.1.71). Catalysed by phosphatidylethanolamine/phosphatidyl-N-methylethanolamine N-methyltransferase: IY71_10745.
Step 3: Phosphatidyl-N-dimethylethanolamine => Phosphatidylcholine. S-Adenosyl-L-methionine + Phosphatidyl-N-dimethylethanolamine <=> S-Adenosyl-L-homocysteine + Phosphatidylcholine (R01320, EC 2.1.1.71). Catalysed by phosphatidylethanolamine/phosphatidyl-N-methylethanolamine N-methyltransferase: IY71_10745.

[Phosphatidylethanolamine (PE) biosynthesis, PA => PS => PE (module M00093, partly present)]
Step 1: Phosphatidate => CDP-diacylglycerol. Reaction R01799. No gene is listed for this step.
Step 2: CDP-diacylglycerol => Phosphatidylserine. CDP-diacylglycerol + L-Serine <=> CMP + Phosphatidylserine (R01800, EC 2.7.8.8). Catalysed by CDP-diacylglycerol---serine O-phosphatidyltransferase: IY71_02275.
Step 3: Phosphatidylserine => Phosphatidylethanolamine. Phosphatidylserine <=> Phosphatidylethanolamine + CO2 (R02055, EC 4.1.1.65). Catalysed by phosphatidylserine decarboxylase: IY71_02270.

[Further reactions]
- 1,2-Diacyl-sn-glycerol => Phosphatidate. ATP + 1,2-Diacyl-sn-glycerol <=> ADP + Phosphatidate (R02240, EC 2.7.1.107). Catalysed by diacylglycerol kinase (ATP): IY71_05035.
- sn-Glycerol 3-phosphate <=> Glycerone phosphate. sn-Glycerol 3-phosphate + NAD+ <=> Glycerone phosphate + NADH + H+ (R00842, EC 1.1.1.94). Catalysed by glycerol-3-phosphate dehydrogenase (NAD(P)+): IY71_09265.
- 1-Acyl-sn-glycerol 3-phosphate => Phosphatidate. Phosphatidate + CoA <=> 1-Acyl-sn-glycerol 3-phosphate + Acyl-CoA (R02241, EC 2.3.1.51). Catalysed by 1-acyl-sn-glycerol-3-phosphate acyltransferase: IY71_09785.
- sn-Glycerol 3-phosphate <=> Glycerone phosphate. sn-Glycerol 3-phosphate + NADP+ <=> Glycerone phosphate + NADPH + H+ (R00844, EC 1.1.1.94). Catalysed by glycerol-3-phosphate dehydrogenase (NAD(P)+): IY71_09265.
- sn-Glycerol 3-phosphate <=> Glycerone phosphate. sn-Glycerol 3-phosphate + FAD <=> Glycerone phosphate + FADH2 (R00848, EC 1.1.5.3). Catalysed by glycerol-3-phosphate dehydrogenase: IY71_01115.
- sn-Glycerol 3-phosphate => 1-Acyl-sn-glycerol 3-phosphate. Acyl phosphate + sn-Glycerol 3-phosphate <=> 1-Acyl-sn-glycerol 3-phosphate + Orthophosphate (R12241, EC 2.3.1.275). Catalysed by acyl phosphate:glycerol-3-phosphate acyltransferase: IY71_00590, IY71_14080.
- CDP-diacylglycerol => Phosphatidylglycerophosphate. CDP-diacylglycerol + sn-Glycerol 3-phosphate <=> CMP + Phosphatidylglycerophosphate (R01801, EC 2.7.8.5). Catalysed by CDP-diacylglycerol---glycerol-3-phosphate 3-phosphatidyltransferase: IY71_03520.
- Phosphatidylglycerol => Cardiolipin. 2 Phosphatidylglycerol <=> Cardiolipin + Glycerol (R07390, EC 2.7.8.-). Catalysed by cardiolipin synthase A/B: IY71_16290.
- CDP-diacylglycerol => Phosphatidylcholine. CDP-diacylglycerol + Choline <=> CMP + Phosphatidylcholine (R05794, EC 2.7.8.24). Catalysed by phosphatidylcholine synthase: IY71_00740, IY71_13930.

[Other genes on the map]
- IY71_11345: lysophospholipase [K01048; EC 3.1.1.5]

[Modules complete in this genome]
- Phosphatidylcholine (PC) biosynthesis, PE => PC (M00091)
